AGORA 1.03 Enterobacter cancerogenus ATCC 35316: Valine, leucine, and isoleucine metabolism
Organism: Enterobacter cancerogenus ATCC 35316
25 reactions and 23 genes.

reaction | equation | compartment | EC | gene rule | PMID
ACOAD20: (S)-2-methylbutanoyl-CoA:oxygen 2,3-oxidoreductase | 2 2-methylbutanoyl-CoA(4-) + O2 -> 2 2-methylcrotonoyl-CoA(4-) + 2 H2O | cytosol | 1.3.99.2 | 500639.8.peg.2804 | -
ACOADH2: acyl-CoA dehydrogenase (Isobutiryl-CoA) | 2 isobutyryl-CoA(4-) + O2 -> 2 2-Methylprop-2-enoyl-CoA + 2 H2O | cytosol | 1.3.99.2 | 500639.8.peg.2804 | -
DHAD1: dihydroxy-acid dehydratase (2,3-dihydroxy-3-methylbutanoate) | (R)-2,3-Dihydroxy-3-methylbutanoate -> 3-methyl-2-oxobutanoate + H2O | cytosol | 4.2.1.9 | 500639.8.peg.4138 or 500639.8.peg.648 | -
3MOBS: 3-methyl-2-oxobutanoate synthase | 3-Carboxy-3-hydroxy-4-methylpentanoate + CoA + H+ <-> 3-methyl-2-oxobutanoate + Acetyl-CoA + H2O | cytosol | - | 500639.8.peg.3296 or 500639.8.peg.457 | -
VALTA: Valine Transaminase | 2-Oxoglutarate + L-valine <-> 3-methyl-2-oxobutanoate + L-glutamate(1-) | cytosol | 2.6.1.42, 2.6.1.6 | 500639.8.peg.4137 | -
VPAMTr: Valine-pyruvate aminotransferase, reversible | pyruvate + L-valine <-> 3-methyl-2-oxobutanoate + L-alanine | cytosol | 2.6.1.66 | 500639.8.peg.2723 | -
ILETA: Isoleucine Transaminase | 2-Oxoglutarate + L-isoleucine <-> 3-methyl-2-oxopentanoate + L-glutamate(1-) | cytosol | 2.6.1.42 | 500639.8.peg.4137 | -
LEUTA: Leucine Transaminase | 2-Oxoglutarate + L-leucine <-> 4-methyl-2-oxopentanoate + L-glutamate(1-) | cytosol | 2.6.1.42, 2.6.1.6, 2.6.1.67 | 500639.8.peg.4137 | -
HIBD: 3 hydroxyisobutyrate dehydrogenase | 3-hydroxy-2-methylpropanoate + NAD+ -> 2-methyl-3-oxopropanoate + H+ + NADH | cytosol | - | 500639.8.peg.162 or 500639.8.peg.4208 | -
IPMDr: 3-isopropylmalate dehydrogenase (EC 1.1.1.85) | 3-Carboxy-2-hydroxy-4-methylpentanoate + NAD+ <-> 3-Carboxy-4-methyl-2-oxopentanoate + H+ + NADH | cytosol | - | 500639.8.peg.458 | -
OMCDC: 2-Oxo-4-methyl-3-carboxypentanoate decarboxylation | 3-Carboxy-4-methyl-2-oxopentanoate + H+ -> 4-methyl-2-oxopentanoate + CO2 | cytosol | 1.1.1.85 | - | -
IPPMIa: 3-isopropylmalate dehydratase | 3-Carboxy-2-hydroxy-4-methylpentanoate <-> 2-Isopropylmaleate + H2O | cytosol | 4.2.1.33 | 500639.8.peg.459 and 500639.8.peg.460 | -
IPPMIb: 2-isopropylmalate hydratase | 2-Isopropylmaleate + H2O <-> 3-Carboxy-3-hydroxy-4-methylpentanoate | cytosol | 4.2.1.33 | 500639.8.peg.459 and 500639.8.peg.460 | -
KARA1: ketol-acid reductoisomerase (2,3-dihydroxy-3-methylbutanoate) | (R)-2,3-Dihydroxy-3-methylbutanoate + NADP+ <-> (S)-2-Acetolactate + H+ + NADPH | cytosol | 1.1.1.383, 1.1.1.86 | 500639.8.peg.4141 | -
ACLS_b: 2-Acetolactate pyruvate-lyase (carboxylating) | (S)-2-Acetolactate + Thiamine diphosphate <-> Hydroxy ethyl Thiamin diphosphate + pyruvate | cytosol | 2.2.1.6 | (500639.8.peg.2584) or (500639.8.peg.2585 and 500639.8.peg.4135 and 500639.8.peg.4136) or (500639.8.peg.454 and 500639.8.peg.455) | -
ACHBPL: (S)-2-Aceto-2-hydroxybutanoate pyruvate-lyase (carboxylating) | 2-Oxobutanoate + Hydroxy ethyl Thiamin diphosphate <-> (S)-2-Aceto-2-hydroxybutanoate + Thiamine diphosphate | cytosol | - | (500639.8.peg.2584) or (500639.8.peg.2585 and 500639.8.peg.4135 and 500639.8.peg.4136) or (500639.8.peg.454 and 500639.8.peg.455) | -
2AHBUTI: (S)-2-Aceto-2-hydroxybutanoate isomerase | (S)-2-Aceto-2-hydroxybutanoate <-> (R)-3-Hydroxy-3-methyl-2-oxopentanoate | cytosol | - | 500639.8.peg.4141 | -
23DHMPO: (R)-2,3-Dihydroxy-3-methylpentanoate:NADP+ oxidoreductase | (R)-2,3-Dihydroxy-3-methylpentanoate + NADP+ <-> (R)-3-Hydroxy-3-methyl-2-oxopentanoate + H+ + NADPH | cytosol | - | 500639.8.peg.4141 | -
KARA2: ketol-acid reductoisomerase (2-Acetolactate) | (S)-2-Aceto-2-hydroxybutanoate + H+ + NADPH <-> (R)-2,3-Dihydroxy-3-methylpentanoate + NADP+ | cytosol | 1.1.1.86 | 500639.8.peg.4141 | -
DHAD2: Dihydroxy-acid dehydratase (2,3-dihydroxy-3-methylpentanoate) | (R)-2,3-Dihydroxy-3-methylpentanoate -> 3-methyl-2-oxopentanoate + H2O | cytosol | 4.2.1.9 | 500639.8.peg.4138 or 500639.8.peg.648 | -
ACLS_a: pyruvatethiamin diphosphate acetaldehydetransferase | H+ + pyruvate + Thiamine diphosphate -> CO2 + Hydroxy ethyl Thiamin diphosphate | cytosol | - | (500639.8.peg.2584) or (500639.8.peg.2585 and 500639.8.peg.4135 and 500639.8.peg.4136) or (500639.8.peg.454 and 500639.8.peg.455) | -
LPAMS: Lipoamide synthase | S-Acetyldihydrolipoamide + Thiamine diphosphate -> Hydroxy ethyl Thiamin diphosphate + lipoamide | cytosol | - | 500639.8.peg.419 | -
ALACI: (S)-2-Acetolactate isomerase | (S)-2-Acetolactate <-> 2-Oxo-3-hydroxyisovalerate | cytosol | - | 500639.8.peg.4141 | -
KARA3: ketol-acid reductoisomerase (2,3-dihydroxy-3-methylbutanoate) | (R)-2,3-Dihydroxy-3-methylbutanoate + NADP+ <-> 2-Oxo-3-hydroxyisovalerate + H+ + NADPH | cytosol | - | 500639.8.peg.4141 | -
MACCOAT: 2-Methylacetyl-CoA thiolase | 2-methylacetoacetyl-CoA(4-) + CoA -> Acetyl-CoA + Propanoyl-CoA | cytosol | 2.3.1.16, 2.3.1.9 | 500639.8.peg.163 or 500639.8.peg.3438 or 500639.8.peg.4207 | -